Phenylalanine metabolism in Priestia megaterium NBRC 15308 = ATCC 14581
Subsystem of KBase model GCF_000832985.1, a genome-scale metabolic model of Priestia megaterium NBRC 15308 = ATCC 14581. It holds 4 reactions and 8 genes.
The model file names no subsystems; reactions are grouped by the subsystem or pathway that their identifiers have in BiGG, VMH, KEGG or MetaCyc, so a group may be only a fragment of its pathway.

1. 2-phenylacetamide amidohydrolase (rxn01843_c0), EC 3.5.1.4
   H2O + H+ + 2-Phenylacetamide <-> NH3 + PACT  (cytosol)
   Genes: BG04_RS20135 and BG04_RS17720

2. (S)-3-hydroxyacyl-CoA:NAD+ oxidoreductase (rxn04750_c0), EC 1.1.1.157, 1.1.1.35
   NAD + 4 H+ + (3S)-3-Hydroxyadipyl-CoA <-> NADH + 3-Oxoadipyl-CoA  (cytosol)
   Genes: BG04_RS23345 and BG04_RS10075

3. 4-hydroxy-2-oxopentanoate pyruvate-lyase (acetaldehyde-forming) (rxn00540_c0), EC 4.1.3.39
   Pyruvate + Acetaldehyde <-> 4-Hydroxy-2-oxovalerate  (cytosol)
   Genes: BG04_RS20085 and BG04_RS02665

4. L-Phenylalanine:2-oxoglutarate aminotransferase (rxn00493_c0), EC 2.6.1.1, 2.6.1.5, 2.6.1.57
   2-Oxoglutarate + L-Phenylalanine <-> L-Glutamate + Phenylpyruvate  (cytosol)
   Genes: BG04_RS20495 and BG04_RS06375